model (SysBioChalmers/EnzymeConstrained_humanModels): Transport reactions (part 13 of 14)
Organism: Homo sapiens
2653 reactions and 556 genes.

2303. Bile Acid Transport by ABCa8
   ATP [cytosol] + H2O [cytosol] + taurocholate [extracellular] → ADP [cytosol] + H+ [cytosol] + Pi [cytosol] + taurocholate [cytosol]
   Genes: ABCA8

2304. HMR 9581
   guanidine [cytosol] ⇌ guanidine [extracellular]
   Genes: SLC22A3 or SLC22A1

2305. HMR 9582
   guanidine [extracellular] + H+ [extracellular] → guanidine [cytosol] + H+ [cytosol]
   Genes: SLC47A1 or SLC47A2

2306. HMR 9583
   metformin [cytosol] ⇌ metformin [extracellular]
   Genes: SLC22A1

2307. HMR 9584
   H+ [extracellular] + metformin [extracellular] → H+ [cytosol] + metformin [cytosol]
   Genes: SLC47A1 or SLC47A2

2308. HMR_0179
   decanoic acid [extracellular] ⇌ decanoic acid [cytosol]
   Genes: SLC27A6 or FABP3 or SLC27A1 or CD36 or SLC27A3 or FABP2 or FABP7 or FABP5 or SLC27A4 or FABP6 or FABP4 or FABP9
   Evidence: PMID 12856180, 12883891, 11023036, 1554704, 18021224, 4553030, 793184, 8725559, 8781017, 12739169

2309. ATP-Binding Cassette (ABC) Tcdb:3.A.1.211.1, EC 1.3.1.27
   ATP [cytosol] + decanoic acid [cytosol] + H2O [cytosol] → ADP [cytosol] + decanoic acid [extracellular] + H+ [cytosol] + Pi [cytosol]
   Genes: ABCA1
   Evidence: PMID 16858612

2310. HMR 0191
   tridecylic acid [extracellular] → tridecylic acid [cytosol]
   Genes: SLC27A6 or FABP3 or SLC27A1 or CD36 or SLC27A3 or FABP2 or FABP7 or FABP5 or SLC27A4 or FABP6 or FABP4 or FABP9

2311. HMR 0194
   ATP [cytosol] + H2O [cytosol] + tridecylic acid [cytosol] → ADP [cytosol] + Pi [cytosol] + tridecylic acid [extracellular]
   Genes: ABCA1

2312. HMR_0195
   myristic acid [extracellular] → myristic acid [cytosol]
   Genes: SLC27A6 or FABP3 or SLC27A1 or CD36 or SLC27A3 or FABP2 or FABP7 or FABP5 or SLC27A4 or FABP6 or FABP4 or FABP9
   Evidence: PMID 12856180, 12883891, 11023036, 1554704, 18021224, 4553030, 793184, 8725559, 8781017, 12739169

2313. HMR_0198
   ATP [cytosol] + H2O [cytosol] + myristic acid [cytosol] → ADP [cytosol] + myristic acid [extracellular] + Pi [cytosol]
   Genes: ABCA1
   Evidence: PMID 16858612

2314. ATP-Binding Cassette (ABC) Tcdb:3.A.1.211.1, EC 2.3.1.86
   ATP [cytosol] + H2O [cytosol] + myristic acid [cytosol] → ADP [cytosol] + H+ [cytosol] + myristic acid [extracellular] + Pi [cytosol]
   Genes: ABCA1
   Evidence: PMID 16858612

2315. HMR 0208
   physeteric acid [extracellular] → physeteric acid [cytosol]
   Genes: SLC27A6 or FABP3 or SLC27A1 or CD36 or SLC27A3 or FABP2 or FABP7 or FABP5 or SLC27A4 or FABP6 or FABP4 or FABP9

2316. HMR 0211
   ATP [cytosol] + H2O [cytosol] + physeteric acid [cytosol] → ADP [cytosol] + physeteric acid [extracellular] + Pi [cytosol]
   Genes: ABCA1

2317. HMR_0212
   pentadecylic acid [extracellular] → pentadecylic acid [cytosol]
   Genes: SLC27A6 or FABP3 or SLC27A1 or CD36 or SLC27A3 or FABP2 or FABP7 or FABP5 or SLC27A4 or FABP6 or FABP4 or FABP9

2318. HMR 0215
   ATP [cytosol] + H2O [cytosol] + pentadecylic acid [cytosol] → ADP [cytosol] + pentadecylic acid [extracellular] + Pi [cytosol]
   Genes: ABCA1

2319. HMR_0216
   palmitate [extracellular] → palmitate [cytosol]
   Genes: SLC27A6 or FABP3 or SLC27A1 or CD36 or SLC27A3 or FABP2 or FABP7 or FABP5 or SLC27A4 or FABP6 or FABP4 or FABP9
   Evidence: PMID 12883891, 12856180, 11023036, 1554704, 18021224, 4553030, 793184, 8725559, 8781017, 12739169

2320. HMR_0224
   ATP [cytosol] + H2O [cytosol] + palmitate [cytosol] → ADP [cytosol] + palmitate [extracellular] + Pi [cytosol]
   Genes: ABCA1
   Evidence: PMID 16858612

2321. HMR_8939, EC 6.2.1.-
   Na+ [extracellular] + palmitate [extracellular] → Na+ [cytosol] + palmitate [cytosol]
   Genes: SLC27A6 or SLC27A1 or SLC27A3 or SLC27A4

2322. ATP-Binding Cassette (ABC) Tcdb:3.A.1.211.1, EC 1.3.3.6
   ATP [cytosol] + H2O [cytosol] + palmitate [cytosol] → ADP [cytosol] + H+ [cytosol] + palmitate [extracellular] + Pi [cytosol]
   Genes: ABCA1
   Evidence: PMID 16858612

2323. Transport of Hexadecanoate, EC 6.2.1.3
   ATP [cytosol] + CoA [cytosol] + palmitate [extracellular] → AMP [cytosol] + palmitoyl-CoA [cytosol] + PPi [cytosol]
   Genes: SLC27A4
   Evidence: PMID 10518211, 20086080, 12856180

2324. HMR_3011
   ATP [cytosol] + H2O [cytosol] + palmitoyl-CoA [cytosol] → ADP [cytosol] + palmitoyl-CoA [peroxisome] + Pi [cytosol]
   Genes: IDH3G or PDZD4 or ABCD1 or SLC6A8 or PNCK or DUSP9 or SSR4 or SRPK3 or BCAP31 or PLXNB3 or L1CAM
   Evidence: PMID 18619829

2325. Transport of Palmitoylcoa into Peroxisomes
   ATP [cytosol] + H2O [cytosol] + palmitoyl-CoA [cytosol] → ADP [cytosol] + H+ [cytosol] + palmitoyl-CoA [peroxisome] + Pi [cytosol]
   Genes: ABCD1
   Evidence: PMID 18854420, 17039367

2326. ATP-Binding Cassette (ABC) Tcdb:3.A.1.203.3
   ATP [cytosol] + H2O [cytosol] + palmitate [cytosol] → ADP [cytosol] + H+ [cytosol] + palmitate [peroxisome] + Pi [cytosol]
   Genes: ABCD1
   Evidence: PMID 18619829

2327. HMR_9678
   palmitate [peroxisome] → palmitate [cytosol]

2328. HMR_0225
   palmitolate [extracellular] → palmitolate [cytosol]
   Genes: SLC27A6 or FABP3 or SLC27A1 or CD36 or SLC27A3 or FABP2 or FABP7 or FABP5 or SLC27A4 or FABP6 or FABP4 or FABP9
   Evidence: PMID 12856180, 12883891, 11023036, 1554704, 18021224, 4553030, 793184, 8725559, 8781017, 12739169

2329. HMR_0231
   ATP [cytosol] + H2O [cytosol] + palmitolate [cytosol] → ADP [cytosol] + palmitolate [extracellular] + Pi [cytosol]
   Genes: ABCA1
   Evidence: PMID 16858612

2330. ATP-Binding Cassette (ABC) Tcdb:3.A.1.211.1
   ATP [cytosol] + H2O [cytosol] + palmitolate [cytosol] → ADP [cytosol] + H+ [cytosol] + palmitolate [extracellular] + Pi [cytosol]
   Genes: ABCA1
   Evidence: PMID 16858612

2331. HMR_0248
   stearate [extracellular] → stearate [cytosol]
   Genes: SLC27A6 or FABP3 or SLC27A1 or CD36 or SLC27A3 or FABP2 or FABP7 or FABP5 or SLC27A4 or FABP6 or FABP4 or FABP9
   Evidence: PMID 12883891, 12856180, 11023036, 1554704, 18021224, 4553030, 793184, 8725559, 8781017, 12739169

2332. HMR 0253
   ATP [cytosol] + H2O [cytosol] + stearate [cytosol] → ADP [cytosol] + Pi [cytosol] + stearate [extracellular]
   Genes: ABCA1
   Evidence: PMID 16858612

2333. HMR_8941, EC 6.2.1.-
   Na+ [extracellular] + stearate [extracellular] → Na+ [cytosol] + stearate [cytosol]
   Genes: SLC27A6 or SLC27A1 or SLC27A3 or SLC27A4

2334. HMR_0262
   oleate [extracellular] → oleate [cytosol]
   Genes: SLC27A6 or FABP3 or SLC27A1 or CD36 or SLC27A3 or FABP2 or FABP7 or FABP5 or SLC27A4 or FABP6 or FABP4 or FABP9
   Evidence: PMID 12883891, 12856180, 11023036, 1554704, 18021224, 4553030, 793184, 8725559, 8781017, 12739169

2335. HMR_0265
   ATP [cytosol] + H2O [cytosol] + oleate [cytosol] → ADP [cytosol] + oleate [extracellular] + Pi [cytosol]
   Genes: ABCA1
   Evidence: PMID 16858612

2336. HMR_8940, EC 6.2.1.-
   Na+ [extracellular] + oleate [extracellular] → Na+ [cytosol] + oleate [cytosol]
   Genes: SLC27A6 or SLC27A1 or SLC27A3 or SLC27A4

2337. ATP-Binding Cassette (ABC) Tcdb:3.A.1.211.1, EC 1.3.3.6
   ATP [cytosol] + H2O [cytosol] + oleate [cytosol] → ADP [cytosol] + H+ [cytosol] + oleate [extracellular] + Pi [cytosol]
   Genes: ABCA1
   Evidence: PMID 16858612

2338. Uptake of Octadecenoate
   ATP [cytosol] + CoA [cytosol] + oleate [extracellular] → AMP [cytosol] + oleoyl-CoA [cytosol] + PPi [cytosol]
   Genes: SLC27A4
   Evidence: PMID 10518211, 20086080, 12856180

2339. HMR 0278
   nonadecylic acid [extracellular] → nonadecylic acid [cytosol]
   Genes: SLC27A6 or FABP3 or SLC27A1 or CD36 or SLC27A3 or FABP2 or FABP7 or FABP5 or SLC27A4 or FABP6 or FABP4 or FABP9

2340. HMR 0281
   ATP [cytosol] + H2O [cytosol] + nonadecylic acid [cytosol] → ADP [cytosol] + nonadecylic acid [extracellular] + Pi [cytosol]
   Genes: ABCA1

2341. HMR 0304
   mead acid [extracellular] → mead acid [cytosol]
   Genes: SLC27A6 or FABP3 or SLC27A1 or CD36 or SLC27A3 or FABP2 or FABP7 or FABP5 or SLC27A4 or FABP6 or FABP4 or FABP9

2342. HMR 0307
   ATP [cytosol] + H2O [cytosol] + mead acid [cytosol] → ADP [cytosol] + mead acid [extracellular] + Pi [cytosol]
   Genes: ABCA1

2343. HMR 0326
   tricosanoic acid [extracellular] → tricosanoic acid [cytosol]
   Genes: SLC27A6 or FABP3 or SLC27A1 or CD36 or SLC27A3 or FABP2 or FABP7 or FABP5 or SLC27A4 or FABP6 or FABP4 or FABP9

2344. HMR 0329
   ATP [cytosol] + H2O [cytosol] + tricosanoic acid [cytosol] → ADP [cytosol] + Pi [cytosol] + tricosanoic acid [extracellular]
   Genes: ABCA1

2345. HMR_0336
   nervonic acid [extracellular] → nervonic acid [cytosol]
   Genes: SLC27A6 or FABP3 or SLC27A1 or CD36 or SLC27A3 or FABP2 or FABP7 or FABP5 or SLC27A4 or FABP6 or FABP4 or FABP9

2346. HMR_0339
   ATP [cytosol] + H2O [cytosol] + nervonic acid [cytosol] → ADP [cytosol] + nervonic acid [extracellular] + Pi [cytosol]
   Genes: ABCA1

2347. HMR_8947, EC 6.2.1.-
   Na+ [extracellular] + nervonic acid [extracellular] → Na+ [cytosol] + nervonic acid [cytosol]
   Genes: SLC27A6 or SLC27A1 or SLC27A3 or SLC27A4

2348. Transport of 15-Tetracosenoate, Diffusion
   ATP [cytosol] + H2O [cytosol] + nervonic acid [extracellular] → ADP [cytosol] + H+ [cytosol] + nervonic acid [cytosol] + Pi [cytosol]
   Genes: SLC27A5 or SLC27A6 or SLC27A1 or SLC27A2 or SLC27A3 or SLC27A4
   Evidence: PMID 16868315, 17901542, 17495600

2349. HMR 0344
   ximenic acid [extracellular] → ximenic acid [cytosol]
   Genes: SLC27A6 or FABP3 or SLC27A1 or CD36 or SLC27A3 or FABP2 or FABP7 or FABP5 or SLC27A4 or FABP6 or FABP4 or FABP9

2350. HMR 0347
   ATP [cytosol] + H2O [cytosol] + ximenic acid [cytosol] → ADP [cytosol] + Pi [cytosol] + ximenic acid [extracellular]
   Genes: ABCA1

2351. HMR_0352
   stearidonic acid [extracellular] → stearidonic acid [cytosol]
   Genes: SLC27A6 or FABP3 or SLC27A1 or CD36 or SLC27A3 or FABP2 or FABP7 or FABP5 or SLC27A4 or FABP6 or FABP4 or FABP9

2352. HMR_0355
   ATP [cytosol] + H2O [cytosol] + stearidonic acid [cytosol] → ADP [cytosol] + Pi [cytosol] + stearidonic acid [extracellular]
   Genes: ABCA1

2353. ATP-Binding Cassette (ABC) Tcdb:3.A.1.211.1, EC 1.3.3.6
   ATP [cytosol] + H2O [cytosol] + stearidonic acid [cytosol] → ADP [cytosol] + H+ [cytosol] + Pi [cytosol] + stearidonic acid [extracellular]
   Genes: ABCA1
   Evidence: PMID 16858612

2354. HMR_0356
   omega-3-arachidonic acid [extracellular] → omega-3-arachidonic acid [cytosol]
   Genes: SLC27A6 or FABP3 or SLC27A1 or CD36 or SLC27A3 or FABP2 or FABP7 or FABP5 or SLC27A4 or FABP6 or FABP4 or FABP9

2355. HMR 0359
   ATP [cytosol] + H2O [cytosol] + omega-3-arachidonic acid [cytosol] → ADP [cytosol] + omega-3-arachidonic acid [extracellular] + Pi [cytosol]
   Genes: ABCA1

2356. HMR_0444
   glycerol [cytosol] ⇌ glycerol [extracellular]
   Genes: AQP7 or AQP3 or AQP7B
   Evidence: PMID 9124577

2357. Water And Glycerol Transport by Aqp
   glycerol [extracellular] + H2O [extracellular] ⇌ glycerol [cytosol] + H2O [cytosol]
   Genes: AQP9 or AQP10 or AQP7 or AQP3

2358. HMR_0446
   glycerol [cytosol] ⇌ glycerol [mitochondria]
   Evidence: PMID 9124577

2359. HMR_1086
   leukotriene E4 [cytosol] ⇌ leukotriene E4 [extracellular]
   Genes: SLC22A10
   Evidence: PMID 12883891, 12856180, 11023036, 1554704, 18021224, 4553030, 793184, 8725559, 8781017, 12739169

2360. HMR_1911
   ATP [cytosol] + cholesterol [cytosol] + H2O [cytosol] → ADP [cytosol] + cholesterol [extracellular] + Pi [cytosol]
   Genes: ABCG5 or ABCG8 or ABCG1 or ABCA1
   Evidence: PMID 12663868, 16622704, 17404808

2361. HMR_1919, EC 2.8.2.2
   cholesterol + PAPS → cholesterol-sulfate + PAP  (cytosol)
   Genes: SULT2B1

2362. HMR 7949
   cholesterol-sulfate [cytosol] ⇌ cholesterol-sulfate [endoplasmic reticulum]

2363. HMR_4321
   fructose [cytosol] ⇌ fructose [extracellular]
   Genes: SLC2A9 or SLC2A11 or SLC2A8 or SLC2A5 or SLC2A7
   Evidence: PMID 12750891

2364. HMR_8872
   fructose [extracellular] + Na+ [extracellular] → fructose [cytosol] + Na+ [cytosol]
   Genes: SLC5A9

2365. HMR_4844, EC 2.3.1.85
   adenosine [cytosol] + inosine [extracellular] ⇌ adenosine [extracellular] + inosine [cytosol]
   Genes: FASN
   Evidence: PMID 1550832, 8438778

2366. HMR_4845
   adenosine [extracellular] + Na+ [extracellular] → adenosine [cytosol] + Na+ [cytosol]
   Genes: SLC28A2 or SLC28A1 or SLC28A3
   Evidence: PMID 12856181, 10772724

2367. HMR_5032
   adenosine [cytosol] ⇌ adenosine [extracellular]
   Genes: SLC29A1 or SLC29A4 or SLC29A2
   Evidence: PMID 12838422, 12006583, 14747464, 16595656, 17187757, 17279066, 7479738

2368. HMR_6355
   adenosine [extracellular] + 2 Na+ [extracellular] → adenosine [cytosol] + 2 Na+ [cytosol]
   Genes: SLC28A3
   Evidence: PMID 12856181

2369. HMR_5031
   adenosine [cytosol] ⇌ adenosine [mitochondria]
   Genes: SLC29A1
   Evidence: PMID 12838422, 12006583, 14747464, 16595656, 17187757, 17279066, 7479738

2370. HMR_7714
   adenosine [cytosol] ⇌ adenosine [lysosome]
   Genes: SLC29A3

2371. Adenosine Transport Cnt3
   adenosine [extracellular] + H+ [extracellular] ⇌ adenosine [cytosol] + H+ [cytosol]
   Genes: SLC29A4 or SLC28A3

2372. HMR_5042
   inosine [cytosol] ⇌ inosine [extracellular]
   Genes: SLC29A1 or SLC29A2
   Evidence: PMID 12838422, 12006583, 14747464, 16595656, 17187757, 17279066, 7479738

2373. HMR_6353
   inosine [extracellular] + Na+ [extracellular] → inosine [cytosol] + Na+ [cytosol]
   Genes: SLC28A2 or SLC28A3
   Evidence: PMID 12856181, 10772724

2374. Inosine Transport in via Proton Symport, Reversible
   H+ [extracellular] + inosine [extracellular] ⇌ H+ [cytosol] + inosine [cytosol]
   Genes: SLC28A3

2375. HMR_6357
   inosine [extracellular] + 2 Na+ [extracellular] → inosine [cytosol] + 2 Na+ [cytosol]
   Genes: SLC28A3
   Evidence: PMID 12856181

2376. HMR_4858
   galactose [cytosol] ⇌ galactose [extracellular]
   Genes: SLC2A3 or SLC2A1 or SLC2A8 or SLC2A10
   Evidence: PMID 11780753, 11882499, 12750891, 16669350, 1701966, 3399500

2377. HMR_8876
   galactose [extracellular] + Na+ [extracellular] → galactose [cytosol] + Na+ [cytosol]
   Genes: SLC5A9

2378. D-Galactose Transport via Proton Symport, EC 2.4.1.92
   galactose [extracellular] + 2 H+ [extracellular] ⇌ galactose [cytosol] + 2 H+ [cytosol]
   Genes: SLC5A1
   Evidence: PMID 11024018, 11034615, 12748858, 2490366, 8063771

2379. HMR_8877
   galactose [extracellular] + 2 Na+ [extracellular] → galactose [cytosol] + 2 Na+ [cytosol]
   Genes: SLC5A1

2380. Transport of D-Galactose from Extracellular Space to Cytosol of Mucosal Cells in Small Intestine
   ATP [cytosol] + galactose [extracellular] + H2O [cytosol] + 2 Na+ [extracellular] → ADP [cytosol] + galactose [cytosol] + H+ [cytosol] + 2 Na+ [cytosol] + Pi [cytosol]
   Genes: SLC5A1
   Evidence: PMID 20522896, 14642859

2381. HMR_4861
   inositol [cytosol] ⇌ inositol [extracellular]
   Genes: SLC2A13
   Evidence: PMID 10785372, 1313850, 1992775, 3085711, 7822436, 8240303

2382. HMR_8911
   inositol [extracellular] + Na+ [extracellular] → inositol [cytosol] + Na+ [cytosol]
   Genes: SLC5A3

2383. HMR_4860
   inositol [cytosol] → inositol [endoplasmic reticulum]
   Evidence: PMID 10785372, 1313850, 1992775, 3085711, 7822436, 8240303

2384. HMR_8912
   inositol [extracellular] + 2 Na+ [extracellular] → inositol [cytosol] + 2 Na+ [cytosol]
   Genes: SLC5A11 or SLC5A3

2385. HMR_9611
   H+ [extracellular] + inositol [extracellular] → H+ [cytosol] + inositol [cytosol]
   Genes: SLC2A13

2386. HMR_4983
   Na+ [extracellular] + thymidine [extracellular] → Na+ [cytosol] + thymidine [cytosol]
   Genes: SLC28A1
   Evidence: PMID 12856181, 10772724

2387. HMR_5034
   thymidine [cytosol] ⇌ thymidine [extracellular]
   Genes: SLC29A1 or SLC29A2
   Evidence: PMID 12838422, 12006583, 14747464, 16595656, 17187757, 17279066, 7479738

2388. HMR_6356
   2 Na+ [extracellular] + thymidine [extracellular] → 2 Na+ [cytosol] + thymidine [cytosol]
   Genes: SLC28A3
   Evidence: PMID 12856181

2389. HMR_5033
   thymidine [cytosol] ⇌ thymidine [mitochondria]
   Genes: SLC29A1
   Evidence: PMID 12838422, 12006583, 14747464, 16595656, 17187757, 17279066, 7479738

2390. HMR_7726
   thymidine [cytosol] ⇌ thymidine [lysosome]
   Genes: SLC29A3

2391. Thymidine Transport in via Proton Symport Reversible
   H+ [extracellular] + thymidine [extracellular] ⇌ H+ [cytosol] + thymidine [cytosol]
   Genes: SLC28A3

2392. HMR_4992
   creatine [cytosol] ⇌ creatine [extracellular]
   Genes: SLC6A8
   Evidence: PMID 11165387, 12110547, 12145274, 15918910, 3896131, 9386672

2393. HMR_8429
   creatine [extracellular] + 2 Na+ [extracellular] → creatine [cytosol] + 2 Na+ [cytosol]
   Genes: SLC6A8

2394. HMR_4999
   histamine [cytosol] ⇌ histamine [extracellular]
   Genes: SLC22A3 or SLC22A1
   Evidence: PMID 12883891

2395. S-Adenosyl-L-Methionine:Histamine N-Tele-Methyltransferase, Extracellular
   histamine + SAM → H+ + SAH + N-methylhistamine  (extracellular)
   Genes: HNMT
   Evidence: PMID 12358773

2396. HMR_5003
   cytidine [cytosol] ⇌ cytidine [extracellular]
   Genes: SLC29A1 or SLC29A2
   Evidence: PMID 12838422, 12006583, 14747464, 16595656, 17187757, 17279066, 7479738

2397. HMR_5038
   cytidine [extracellular] + Na+ [extracellular] → cytidine [cytosol] + Na+ [cytosol]
   Genes: SLC28A1
   Evidence: PMID 12856181, 10772724

2398. HMR_7722
   cytidine [cytosol] ⇌ cytidine [lysosome]
   Genes: SLC29A3

2399. Cytidine Transport in via Proton Symport, Reversible
   cytidine [extracellular] + H+ [extracellular] ⇌ cytidine [cytosol] + H+ [cytosol]
   Genes: SLC28A3

2400. HMR_6361
   cytidine [extracellular] + 2 Na+ [extracellular] → cytidine [cytosol] + 2 Na+ [cytosol]
   Genes: SLC28A3
   Evidence: PMID 12856181

2401. HMR_5008
   deoxyuridine [cytosol] ⇌ deoxyuridine [extracellular]
   Genes: SLC29A1 or SLC29A2
   Evidence: PMID 12838422, 12006583, 14747464, 16595656, 17187757, 17279066, 7479738

2402. HMR_6352
   deoxyuridine [extracellular] + Na+ [extracellular] → deoxyuridine [cytosol] + Na+ [cytosol]
   Genes: SLC28A2 or SLC28A1 or SLC28A3
   Evidence: PMID 12856181, 10772724

2403. HMR 6362
   deoxyuridine [extracellular] + 2 Na+ [extracellular] → deoxyuridine [cytosol] + 2 Na+ [cytosol]
   Genes: SLC28A3
   Evidence: PMID 12856181

2404. HMR_5029
   glucose [cytosol] ⇌ glucose [extracellular]
   Genes: SLC2A3 or SLC2A9 or SLC2A1 or SLC2A11 or SLC2A8 or SLC5A2 or SLC2A5 or SLC2A12 or SLC2A6 or SLC2A14 or SLC2A4 or SLC2A7 or SLC2A10
   Evidence: PMID 11780753, 11780754, 11882499, 16314530, 16669350, 9770484

2405. HMR_5450
   glucose [extracellular] + Na+ [extracellular] → glucose [cytosol] + Na+ [cytosol]
   Genes: SLC5A9 or SLC5A2 or SLC5A12 or SLC5A11
   Evidence: PMID 12748858

2406. HMR_7675
   glucose [cytosol] ⇌ glucose [Golgi apparatus]
   Genes: SLC2A1

2407. HMR_5027
   glucose [cytosol] ⇌ glucose [endoplasmic reticulum]
   Genes: SLC2A1
   Evidence: PMID 11780753, 11780754, 11882499, 16314530, 16669350, 9770484

2408. Transport of D-Glucose  via Proton Symport, EC 3.2.1.50
   glucose [extracellular] + 2 H+ [extracellular] ⇌ glucose [cytosol] + 2 H+ [cytosol]
   Genes: SLC5A1
   Evidence: PMID 11024018, 11034615, 12748858, 2490366, 8063771

2409. HMR_8884
   glucose [extracellular] + 2 Na+ [extracellular] → glucose [cytosol] + 2 Na+ [cytosol]
   Genes: SLC5A1

2410. Transport of D-Glucose from Extracellular Space to Cytosol of Mucosal Cells in Small Intestine
   ATP [cytosol] + glucose [extracellular] + H2O [cytosol] + 2 Na+ [extracellular] → ADP [cytosol] + glucose [cytosol] + H+ [cytosol] + 2 Na+ [cytosol] + Pi [cytosol]
   Genes: SLC5A1
   Evidence: PMID 20522896, 14642859

2411. HMR_5035
   uridine [cytosol] ⇌ uridine [extracellular]
   Genes: SLC29A1 or SLC29A2
   Evidence: PMID 12838422, 12006583, 14747464, 16595656, 17187757, 17279066, 7479738

2412. HMR_6351
   Na+ [extracellular] + uridine [extracellular] → Na+ [cytosol] + uridine [cytosol]
   Genes: SLC28A2 or SLC28A1
   Evidence: PMID 12856181, 10772724

2413. HMR_7719
   uridine [cytosol] ⇌ uridine [mitochondria]
   Genes: SLC29A1

2414. HMR_7718
   uridine [cytosol] ⇌ uridine [lysosome]
   Genes: SLC29A3

2415. Uridine Transport in via Proton Symport Reversible
   H+ [extracellular] + uridine [extracellular] ⇌ H+ [cytosol] + uridine [cytosol]
   Genes: SLC28A3

2416. HMR_6358
   2 Na+ [extracellular] + uridine [extracellular] → 2 Na+ [cytosol] + uridine [cytosol]
   Genes: SLC28A3
   Evidence: PMID 12856181

2417. HMR_5039
   deoxyadenosine [extracellular] + Na+ [extracellular] → deoxyadenosine [cytosol] + Na+ [cytosol]
   Genes: SLC28A1
   Evidence: PMID 12856181, 10772724

2418. HMR_6367
   deoxyadenosine [cytosol] ⇌ deoxyadenosine [extracellular]
   Genes: SLC29A1 or SLC29A2
   Evidence: PMID 12838422, 12006583, 14747464, 16595656, 17187757, 17279066, 7479738

2419. HMR 6363
   deoxyadenosine [extracellular] + 2 Na+ [extracellular] → deoxyadenosine [cytosol] + 2 Na+ [cytosol]
   Genes: SLC28A3
   Evidence: PMID 12856181

2420. HMR_5040
   deoxycytidine [extracellular] + Na+ [extracellular] → deoxycytidine [cytosol] + Na+ [cytosol]
   Genes: SLC28A1
   Evidence: PMID 12856181, 10772724

2421. HMR_6368
   deoxycytidine [cytosol] ⇌ deoxycytidine [extracellular]
   Genes: SLC29A1 or SLC29A2
   Evidence: PMID 12838422, 12006583, 14747464, 16595656, 17187757, 17279066, 7479738

2422. HMR 6364
   deoxycytidine [extracellular] + 2 Na+ [extracellular] → deoxycytidine [cytosol] + 2 Na+ [cytosol]
   Genes: SLC28A3
   Evidence: PMID 12856181

2423. HMR_8475
   deoxycytidine [cytosol] ⇌ deoxycytidine [mitochondria]
   Genes: SLC29A1 or SLC29A2
   Evidence: PMID 12838422, 12006583, 14747464, 16595656, 17187757, 17279066, 7479738

2424. HMR 8476
   deoxycytidine [cytosol] ⇌ deoxycytidine [nucleus]
   Genes: SLC29A1 or SLC29A2
   Evidence: PMID 12838422, 12006583, 14747464, 16595656, 17187757, 17279066, 7479738

2425. HMR_5041
   deoxyguanosine [extracellular] + Na+ [extracellular] → deoxyguanosine [cytosol] + Na+ [cytosol]
   Genes: SLC28A2
   Evidence: PMID 12856181, 10772724

2426. HMR_6366
   deoxyguanosine [cytosol] ⇌ deoxyguanosine [extracellular]
   Genes: SLC29A1 or SLC29A2
   Evidence: PMID 12838422, 12006583, 14747464, 16595656, 17187757, 17279066, 7479738

2427. HMR 6359
   deoxyguanosine [extracellular] + 2 Na+ [extracellular] → deoxyguanosine [cytosol] + 2 Na+ [cytosol]
   Genes: SLC28A3
   Evidence: PMID 12856181

2428. HMR_4997
   deoxyguanosine [cytosol] → deoxyguanosine [mitochondria]
   Genes: SLC29A1 or SLC29A2
   Evidence: PMID 12006583, 16595656, 17187757, 3566277

2429. HMR_5444
   ATP [cytosol] + H2O [cytosol] + S-glutathionyl-2-4-dinitrobenzene [cytosol] → ADP [cytosol] + Pi [cytosol] + S-glutathionyl-2-4-dinitrobenzene [extracellular]
   Genes: ABCC5

2430. HMR_5445
   ATP [cytosol] + H2O [cytosol] + S-glutathionyl-ethacrynic acid [cytosol] → ADP [cytosol] + Pi [cytosol] + S-glutathionyl-ethacrynic acid [extracellular]
   Genes: ABCC5

2431. HMR_5987
   Fe2+ [extracellular] + H+ [extracellular] → Fe2+ [cytosol] + H+ [cytosol]
   Genes: SLC11A1 or SLC11A2 or SLC40A1
   Evidence: PMID 14530970

2432. HMR_9197
   Fe2+ [cytosol] → Fe2+ [extracellular]
   Genes: SLC40A1

2433. HMR_5420
   Fe2+ [cytosol] → Fe2+ [mitochondria]
   Genes: SLC25A37 or SLC25A28

2434. HMR_5989
   H+ [extracellular] + zinc [extracellular] → H+ [cytosol] + zinc [cytosol]
   Genes: SLC7A6 or SLC39A14 or SLC11A2 or SLC39A8 or SLC39A5 or SLC39A6 or SLC39A3 or SLC39A1 or SLC39A4 or SLC39A2 or SLC39A10
   Evidence: PMID 14530970

2435. HMR_6370
   zinc [cytosol] → zinc [extracellular]
   Genes: SLC30A1
   Evidence: PMID 12748859

2436. HMR_6241
   noradrenaline [cytosol] ⇌ noradrenaline [extracellular]
   Genes: SLC22A3 or SLC29A4 or SLC22A1
   Evidence: PMID 12883891

2437. HMR_6242
   2 Na+ [extracellular] + noradrenaline [extracellular] → 2 Na+ [cytosol] + noradrenaline [cytosol]
   Genes: SLC6A2 or SLC6A3

2438. HMR_7637
   2 ATP [cytosol] + 2 H2O [cytosol] + 3 noradrenaline [cytosol] → 2 ADP [cytosol] + 3 noradrenaline [extracellular] + 2 Pi [cytosol]
   Genes: SLC18A1 or SLC18A2

2439. HMR 9615
   Na+ [extracellular] + noradrenaline [extracellular] → Na+ [cytosol] + noradrenaline [cytosol]
   Genes: SLC6A2 or SLC6A3

2440. Secretion of Noradrenaline  via Secretory Vesicle (ATP Driven), EC 2.7.7.18
   ATP [cytosol] + H2O [cytosol] + noradrenaline [cytosol] → ADP [cytosol] + H+ [cytosol] + noradrenaline [extracellular] + Pi [cytosol]
   Genes: SLC18A1 or SLC18A2
   Evidence: PMID 12827358, 15383652

2441. HMR_6243
   serotonin [cytosol] ⇌ serotonin [extracellular]
   Genes: SLC22A3 or SLC29A4 or SLC22A1
   Evidence: PMID 12883891

2442. HMR_6244
   2 K+ [cytosol] + 2 Na+ [extracellular] + serotonin [extracellular] → 2 K+ [extracellular] + 2 Na+ [cytosol] + serotonin [cytosol]
   Genes: SLC6A4

2443. Serotonin Transport by Ent4
   H+ [extracellular] + serotonin [extracellular] ⇌ H+ [cytosol] + serotonin [cytosol]
   Genes: SLC29A4

2444. HMR_6253
   thromboxane B2 [cytosol] ⇌ thromboxane B2 [extracellular]
   Genes: SLC22A10
   Evidence: PMID 12883891, 12856180, 11023036, 1554704, 18021224, 4553030, 793184, 8725559, 8781017, 12739169

2445. HMR_6254
   leukotriene A4 [cytosol] ⇌ leukotriene A4 [extracellular]
   Genes: SLC22A10
   Evidence: PMID 12883891, 12856180, 11023036, 1554704, 18021224, 4553030, 793184, 8725559, 8781017, 12739169

2446. HMR_6255
   leukotriene B4 [cytosol] ⇌ leukotriene B4 [extracellular]
   Genes: SLC22A10
   Evidence: PMID 12883891, 12856180, 11023036, 1554704, 18021224, 4553030, 793184, 8725559, 8781017, 12739169

2447. HMR_6256
   leukotriene F4 [cytosol] ⇌ leukotriene F4 [extracellular]
   Genes: SLC22A10
   Evidence: PMID 12883891, 12856180, 11023036, 1554704, 18021224, 4553030, 793184, 8725559, 8781017, 12739169

2448. HMR_6257
   reverse triiodthyronine [cytosol] ⇌ reverse triiodthyronine [extracellular]
   Genes: SLCO4A1 or SLCO1B1 or SLCO1C1
   Evidence: PMID 12883891, 12856180, 11023036, 1554704, 18021224, 4553030, 793184, 8725559, 8781017, 12739169

2449. HMR_6259
   prostaglandin A1 [cytosol] ⇌ prostaglandin A1 [extracellular]
   Genes: SLC22A10
   Evidence: PMID 12883891, 12856180, 11023036, 1554704, 18021224, 4553030, 793184, 8725559, 8781017, 12739169

2450. HMR_6261
   prostaglandin B1 [cytosol] ⇌ prostaglandin B1 [extracellular]
   Genes: SLC22A10
   Evidence: PMID 12883891, 12856180, 11023036, 1554704, 18021224, 4553030, 793184, 8725559, 8781017, 12739169

2451. HMR_6262
   prostaglandin B2 [cytosol] ⇌ prostaglandin B2 [extracellular]
   Genes: SLC22A10
   Evidence: PMID 12883891, 12856180, 11023036, 1554704, 18021224, 4553030, 793184, 8725559, 8781017, 12739169

2452. HMR_6263
   prostaglandin C1 [cytosol] ⇌ prostaglandin C1 [extracellular]
   Genes: SLC22A10
   Evidence: PMID 12883891, 12856180, 11023036, 1554704, 18021224, 4553030, 793184, 8725559, 8781017, 12739169

2453. HMR_6264
   prostaglandin C2 [cytosol] ⇌ prostaglandin C2 [extracellular]
   Genes: SLC22A10
   Evidence: PMID 12883891, 12856180, 11023036, 1554704, 18021224, 4553030, 793184, 8725559, 8781017, 12739169

2454. HMR_6265
   prostaglandin D1 [cytosol] ⇌ prostaglandin D1 [extracellular]
   Genes: SLC22A10
   Evidence: PMID 12883891, 12856180, 11023036, 1554704, 18021224, 4553030, 793184, 8725559, 8781017, 12739169

2455. HMR_6354
   deoxyinosine [extracellular] + Na+ [extracellular] → deoxyinosine [cytosol] + Na+ [cytosol]
   Genes: SLC28A2 or SLC28A3
   Evidence: PMID 12856181, 10772724

2456. HMR_6369
   deoxyinosine [cytosol] → deoxyinosine [extracellular]
   Genes: SLC29A1 or SLC29A2
   Evidence: PMID 12838422, 12006583, 14747464, 16595656, 17187757, 17279066, 7479738

2457. HMR 6365
   deoxyinosine [extracellular] + 2 Na+ [extracellular] → deoxyinosine [cytosol] + 2 Na+ [cytosol]
   Genes: SLC28A3
   Evidence: PMID 12856181

2458. HMR_6392
   ATP [cytosol] + H2O [cytosol] + sulfotaurolithocholate [cytosol] → ADP [cytosol] + Pi [cytosol] + sulfotaurolithocholate [extracellular]
   Genes: ABCC1
   Evidence: PMID 17404808

2459. HMR 9621
   Na+ [extracellular] + sulfotaurolithocholate [extracellular] → Na+ [cytosol] + sulfotaurolithocholate [cytosol]
   Genes: SLC10A6

2460. ATP-Binding Cassette (ABC) Tcdb:3.A.1.208.8
   ATP [cytosol] + H2O [cytosol] + sulfotaurolithocholate [cytosol] → ADP [cytosol] + H+ [cytosol] + Pi [cytosol] + sulfotaurolithocholate [extracellular]
   Genes: ABCC1
   Evidence: PMID 17404808

2461. HMR_7629, EC 3.6.3.8
   ATP [cytosol] + 2 Ca2+ [cytosol] + H2O [cytosol] → ADP [cytosol] + 2 Ca2+ [extracellular] + Pi [cytosol]
   Genes: ATP2C1 or ATP2B4 or ATP2C2 or ATP2B3 or ATP2B1 or ATP2A3 or ATP2B2 or ATP2A2 or ATP2A1

2462. Na+/Ca2+-NH4+ Antiport
   Ca2+ [extracellular] + 4 Na+ [cytosol] + NH4+ [extracellular] ⇌ Ca2+ [cytosol] + 4 Na+ [extracellular] + NH4+ [cytosol]
   Genes: SLC24A1 or SLC24A2
   Evidence: PMID 10484410, 10662833, 11294880, 12379639, 14770312, 9478004

2463. HMR_7630
   Ca2+ [cytosol] + 3 Na+ [extracellular] → Ca2+ [extracellular] + 3 Na+ [cytosol]
   Genes: SLC8A3 or SLC8A2 or SLC8A1

2464. HMR_7631
   Ca2+ [cytosol] + K+ [cytosol] + 4 Na+ [extracellular] → Ca2+ [extracellular] + K+ [extracellular] + 4 Na+ [cytosol]
   Genes: SLC24A1 or SLC24A4 or SLC24A2 or SLC24A3

2465. HMR_7632
   Ca2+ [cytosol] + 4 Na+ [extracellular] + NH3 [cytosol] → Ca2+ [extracellular] + 4 Na+ [cytosol] + NH3 [extracellular]
   Genes: SLC24A1 or SLC24A2

2466. Ca ATPase, EC 3.6.3.6
   ATP [cytosol] + Ca2+ [cytosol] + H2O [cytosol] → ADP [cytosol] + Ca2+ [extracellular] + H+ [extracellular] + Pi [cytosol]
   Genes: ATP2B4 or ATP2B3 or ATP2B1 or ATP2B2
   Evidence: PMID 7876199, 8396145

2467. HMR_7633
   2 ATP [cytosol] + 2 H2O [cytosol] + 3 histamine [cytosol] → 2 ADP [cytosol] + 3 histamine [extracellular] + 2 Pi [cytosol]
   Genes: SLC18A1 or SLC18A2

2468. HMR_8929
   D-proline [extracellular] + H+ [extracellular] → D-proline [cytosol] + H+ [cytosol]
   Genes: SLC36A1

2469. D-Proline Transport, Extracellular
   D-proline [cytosol] ⇌ D-proline [extracellular]

2470. HMR_9195
   creatinine [cytosol] ⇌ creatinine [extracellular]
   Genes: SLC22A2

2471. HMR 9619
   creatinine [extracellular] + H+ [extracellular] → creatinine [cytosol] + H+ [cytosol]
   Genes: SLC47A1 or SLC47A2

2472. HMR_5046
   cholesterol [lysosome] ⇌ cholesterol [mitochondria]
   Genes: STARD3

2473. HMR_6332
   ATP [mitochondria] + dADP [cytosol] → ATP [cytosol] + dADP [mitochondria]
   Genes: SLC25A19
   Evidence: PMID 14598172

2474. HMR_7804
   dADP [mitochondria] + dCDP [cytosol] ⇌ dADP [cytosol] + dCDP [mitochondria]
   Genes: SLC25A19

2475. HMR_6335
   ADP [mitochondria] + dADP [cytosol] → ADP [cytosol] + dADP [mitochondria]
   Genes: SLC25A19
   Evidence: PMID 14598172

2476. HMR_7806
   dADP [mitochondria] + dGDP [cytosol] ⇌ dADP [cytosol] + dGDP [mitochondria]
   Genes: SLC25A19

2477. HMR_7812
   dADP [cytosol] + dUDP [mitochondria] ⇌ dADP [mitochondria] + dUDP [cytosol]
   Genes: SLC25A19

2478. HMR_7820
   dADP [cytosol] + dTDP [mitochondria] ⇌ dADP [mitochondria] + dTDP [cytosol]
   Genes: SLC25A19

2479. HMR_7831
   dADP [mitochondria] + dUTP [cytosol] → dADP [cytosol] + dUTP [mitochondria]
   Genes: SLC25A19

2480. HMR_7838
   dADP [mitochondria] + dTTP [cytosol] → dADP [cytosol] + dTTP [mitochondria]
   Genes: SLC25A19

2481. HMR_7844
   dADP [mitochondria] + dCTP [cytosol] → dADP [cytosol] + dCTP [mitochondria]
   Genes: SLC25A19

2482. HMR_7847
   dADP [mitochondria] + dGTP [cytosol] → dADP [cytosol] + dGTP [mitochondria]
   Genes: SLC25A19

2483. HMR_7854
   dADP [mitochondria] + dATP [cytosol] → dADP [cytosol] + dATP [mitochondria]
   Genes: SLC25A19

2484. HMR_7808
   dTDP [cytosol] + dUDP [mitochondria] ⇌ dTDP [mitochondria] + dUDP [cytosol]
   Genes: SLC25A19

2485. HMR_7818
   dGDP [cytosol] + dTDP [mitochondria] ⇌ dGDP [mitochondria] + dTDP [cytosol]
   Genes: SLC25A19

2486. HMR_7810
   dGDP [cytosol] + dUDP [mitochondria] ⇌ dGDP [mitochondria] + dUDP [cytosol]
   Genes: SLC25A19

2487. HMR_7824
   dCDP [mitochondria] + dGDP [cytosol] ⇌ dCDP [cytosol] + dGDP [mitochondria]
   Genes: SLC25A19

2488. HMR_7814
   dCDP [cytosol] + dUDP [mitochondria] ⇌ dCDP [mitochondria] + dUDP [cytosol]
   Genes: SLC25A19

2489. HMR_7822
   dCDP [cytosol] + dTDP [mitochondria] ⇌ dCDP [mitochondria] + dTDP [cytosol]
   Genes: SLC25A19

2490. HMR_7830
   dATP [cytosol] + dCDP [mitochondria] → dATP [mitochondria] + dCDP [cytosol]
   Genes: SLC25A19

2491. HMR_7825
   ADP [mitochondria] + dCDP [cytosol] → ADP [cytosol] + dCDP [mitochondria]
   Genes: SLC25A19

2492. HMR_7832
   dCDP [mitochondria] + dUTP [cytosol] → dCDP [cytosol] + dUTP [mitochondria]
   Genes: SLC25A19

2493. HMR_7826
   ATP [mitochondria] + dCDP [cytosol] → ATP [cytosol] + dCDP [mitochondria]
   Genes: SLC25A19

2494. HMR_7840
   dCDP [mitochondria] + dTTP [cytosol] → dCDP [cytosol] + dTTP [mitochondria]
   Genes: SLC25A19

2495. HMR_7841
   dCDP [mitochondria] + dCTP [cytosol] → dCDP [cytosol] + dCTP [mitochondria]
   Genes: SLC25A19

2496. HMR_7852
   dCDP [mitochondria] + dGTP [cytosol] → dCDP [cytosol] + dGTP [mitochondria]
   Genes: SLC25A19

2497. HMR_7815
   ATP [mitochondria] + dTDP [cytosol] → ATP [cytosol] + dTDP [mitochondria]
   Genes: SLC25A19

2498. HMR_7827
   dTDP [mitochondria] + dUTP [cytosol] → dTDP [cytosol] + dUTP [mitochondria]
   Genes: SLC25A19

2499. HMR_7816
   ADP [mitochondria] + dTDP [cytosol] → ADP [cytosol] + dTDP [mitochondria]
   Genes: SLC25A19

2500. HMR_7836
   dTDP [mitochondria] + dTTP [cytosol] → dTDP [cytosol] + dTTP [mitochondria]
   Genes: SLC25A19

2501. HMR_7848
   dATP [cytosol] + dTDP [mitochondria] → dATP [mitochondria] + dTDP [cytosol]
   Genes: SLC25A19

2502. HMR_7850
   dGTP [cytosol] + dTDP [mitochondria] → dGTP [mitochondria] + dTDP [cytosol]
   Genes: SLC25A19

2503. HMR_6334
   ATP [mitochondria] + dUDP [cytosol] → ATP [cytosol] + dUDP [mitochondria]
   Genes: SLC25A19
   Evidence: PMID 14598172

2504. HMR_7828
   dUDP [mitochondria] + dUTP [cytosol] → dUDP [cytosol] + dUTP [mitochondria]
   Genes: SLC25A19

2505. HMR_6337
   ADP [mitochondria] + dUDP [cytosol] → ADP [cytosol] + dUDP [mitochondria]
   Genes: SLC25A19
   Evidence: PMID 14598172

2506. HMR_7835
   dTTP [cytosol] + dUDP [mitochondria] → dTTP [mitochondria] + dUDP [cytosol]
   Genes: SLC25A19

2507. HMR_7839
   dATP [cytosol] + dUDP [mitochondria] → dATP [mitochondria] + dUDP [cytosol]
   Genes: SLC25A19

2508. HMR_7842
   dCTP [cytosol] + dUDP [mitochondria] → dCTP [mitochondria] + dUDP [cytosol]
   Genes: SLC25A19

2509. HMR_7849
   dGTP [cytosol] + dUDP [mitochondria] → dGTP [mitochondria] + dUDP [cytosol]
   Genes: SLC25A19

2510. HMR_7829
   dGDP [mitochondria] + dUTP [cytosol] → dGDP [cytosol] + dUTP [mitochondria]
   Genes: SLC25A19

2511. HMR_6333
   ATP [mitochondria] + dGDP [cytosol] → ATP [cytosol] + dGDP [mitochondria]
   Genes: SLC25A19
   Evidence: PMID 14598172

2512. HMR_7837
   dGDP [mitochondria] + dTTP [cytosol] → dGDP [cytosol] + dTTP [mitochondria]
   Genes: SLC25A19

2513. HMR_6336
   ADP [mitochondria] + dGDP [cytosol] → ADP [cytosol] + dGDP [mitochondria]
   Genes: SLC25A19
   Evidence: PMID 14598172

2514. HMR_7843
   dCTP [cytosol] + dGDP [mitochondria] → dCTP [mitochondria] + dGDP [cytosol]
   Genes: SLC25A19

2515. HMR_7851
   dGDP [mitochondria] + dGTP [cytosol] → dGDP [cytosol] + dGTP [mitochondria]
   Genes: SLC25A19

2516. HMR_7853
   dATP [cytosol] + dGDP [mitochondria] → dATP [mitochondria] + dGDP [cytosol]
   Genes: SLC25A19

2517. HMR 1104
   leukotriene B4 [cytosol] ⇌ leukotriene B4 [peroxisome]

2518. HMR_1286
   leukotriene E4 [cytosol] → leukotriene E4 [peroxisome]

2519. HMR_1094
   leukotriene A4 [cytosol] ⇌ leukotriene A4 [nucleus]

2520. HMR_1917
   cholesterol [cytosol] ⇌ cholesterol [lysosome]
   Genes: HDLBP or NPC1

2521. HMR 1916
   cholesterol [cytosol] ⇌ cholesterol [Golgi apparatus]
   Genes: HDLBP or NPC1

2522. HMR_8661
   ATP [cytosol] + cholesterol [Golgi apparatus] + H2O [cytosol] → ADP [cytosol] + cholesterol [cytosol] + Pi [cytosol]
   Genes: ABCA1

2523. Cholesterol Efflux (ATP Depedent)
   ATP [cytosol] + cholesterol [cytosol] + H2O [cytosol] → ADP [cytosol] + cholesterol [extracellular] + H+ [cytosol] + Pi [cytosol]
   Genes: ABCG5 or ABCG8 or ABCA1
   Evidence: PMID 10655069, 12600718

2524. Cholesterol Efflux (ATP Depedent), Golgi Apparatus, EC 2.8.2.2
   ATP [cytosol] + cholesterol [Golgi apparatus] + H2O [cytosol] → ADP [cytosol] + cholesterol [cytosol] + H+ [cytosol] + Pi [cytosol]
   Genes: ABCA1
   Evidence: PMID 10655069, 12600718

2525. HMR_8914
   leukotriene A4 [cytosol] ⇌ leukotriene A4 [endoplasmic reticulum]

2526. Histamine Secretion via Secretory Vesicle (ATP Driven), EC 2.7.1.1
   ATP [cytosol] + H2O [cytosol] + histamine [cytosol] → ADP [cytosol] + H+ [cytosol] + histamine [extracellular] + Pi [cytosol]
   Genes: SLC18A1 or SLC18A2
   Evidence: PMID 12827358, 15383652

2527. Phosphatidylserine Flippase
   ATP [cytosol] + H2O [cytosol] + PS-LD pool [extracellular] → ADP [cytosol] + H+ [cytosol] + Pi [cytosol] + PS-LD pool [cytosol]
   Genes: ATP8A1 or ATP10A
   Evidence: PMID 10198212, 10856717, 11353404

2528. Phosphatidylserine Flippase
   ATP [cytosol] + H2O [cytosol] + PS-LD pool [cytosol] → ADP [cytosol] + H+ [cytosol] + Pi [cytosol] + PS-LD pool [mitochondria]
   Genes: ATP8A1 or ATP10A
   Evidence: PMID 10198212, 10856717, 11353404

2529. Phosphatidylserine Transport by ABCa1
   ATP [cytosol] + H2O [cytosol] + PS-LD pool [cytosol] → ADP [cytosol] + H+ [cytosol] + Pi [cytosol] + PS-LD pool [extracellular]
   Genes: ABCA1

2530. ATP-Binding Cassette (ABC) Tcdb:3.A.1.208.15, EC 2.3.1.86
   ATP [cytosol] + H2O [cytosol] + S-glutathionyl-2-4-dinitrobenzene [cytosol] → ADP [cytosol] + H+ [cytosol] + Pi [cytosol] + S-glutathionyl-2-4-dinitrobenzene [extracellular]
   Genes: ABCC5
   Evidence: PMID 16858612

2531. ATP-Binding Cassette (ABC) Tcdb:3.A.1.208.15, EC 2.3.1.86
   ATP [cytosol] + H2O [cytosol] + S-glutathionyl-ethacrynic acid [cytosol] → ADP [cytosol] + H+ [cytosol] + Pi [cytosol] + S-glutathionyl-ethacrynic acid [extracellular]
   Genes: ABCC5
   Evidence: PMID 16858612